Histidine metabolism in Acinetobacter baumannii AB0057
Subsystem of AGORA2 Acinetobacter baumannii AB0057, a genome-scale metabolic model of Acinetobacter baumannii AB0057, version 2.01. It holds 19 reactions and 26 genes.

1. ATP phosphoribosyltransferase (ATPPRT), EC 2.4.2.17
   ATP + 5-Phospho-alpha-D-ribose 1-diphosphate -> Diphosphate + 1-(5-Phosphoribosyl)-ATP  (cytosol)
   Genes: 480119.5.1280_2.peg or 480119.5.715_1.peg
   MetaNetX MNXR68424

2. phosphoribosyl-ATP pyrophosphatase (PRATPP), EC 3.6.1.31
   H2O + 1-(5-Phosphoribosyl)-ATP -> H+ + Diphosphate + 1-(5-Phosphoribosyl)-AMP  (cytosol)
   Genes: 480119.5.422_5_4.peg
   MetaNetX MNXR4426

3. phosphoribosyl-AMP cyclohydrolase (PRAMPC), EC 3.5.4.19
   H2O + 1-(5-Phosphoribosyl)-AMP -> 1-(5-Phosphoribosyl)-5-[(5-phosphoribosylamino)methylideneamino]imidazole-4-carboxamide  (cytosol)
   Genes: 480119.5.422_5_4.peg
   MetaNetX MNXR4424

4. 1-(5-phosphoribosyl)-5-[(5-phosphoribosylamino)methylideneamino)imidazole-4-carboxamide isomerase (PRMICI), EC 5.3.1.16
   1-(5-Phosphoribosyl)-5-[(5-phosphoribosylamino)methylideneamino]imidazole-4-carboxamide <-> 5-[(5-phospho-1-deoxyribulos-1-ylamino)methylideneamino]-1-(5-phosphoribosyl)imidazole-4-carboxamide  (cytosol)
   Genes: 480119.5.3546_6.peg
   MetaNetX MNXR4439

5. Imidazole-glycerol-3-phosphate synthase (IG3PS), EC 2.4.2.-
   L-glutamine + 5-[(5-phospho-1-deoxyribulos-1-ylamino)methylideneamino]-1-(5-phosphoribosyl)imidazole-4-carboxamide -> 5-Amino-1-(5-Phospho-D-ribosyl)imidazole-4-carboxamide + D-erythro-1-(Imidazol-4-yl)glycerol 3-phosphate + L-glutamate + H+  (cytosol)
   Genes: 480119.5.3542_7.peg
   MetaNetX MNXR31741

6. imidazoleglycerol-phosphate dehydratase (IGPDH), EC 4.2.1.19
   D-erythro-1-(Imidazol-4-yl)glycerol 3-phosphate -> H2O + 3-(Imidazol-4-yl)-2-oxopropyl phosphate  (cytosol)
   Genes: 480119.5.3541_8.peg
   MetaNetX MNXR3090

7. Histidinol-phosphate aminotransferase (EC 2.6.1.9) (HSTPTr)
   2-Oxoglutarate + L-Histidinol phosphate <-> L-glutamate + 3-(Imidazol-4-yl)-2-oxopropyl phosphate  (cytosol)
   Genes: 480119.5.719_9.peg
   MetaNetX MNXR31722

8. histidinol-phosphatase (HISTP), EC 3.1.3.15
   H2O + L-Histidinol phosphate -> L-Histidinol + phosphate  (cytosol)
   MetaNetX MNXR2969

9. histidinol dehydrogenase (HISTD), EC 1.1.1.23
   H2O + L-Histidinol + 2 NAD+ -> 3 H+ + L-histidine + 2 NADH  (cytosol)
   Genes: 480119.5.716_15.peg or 480119.5.717_15.peg or 480119.5.718_15.peg
   MetaNetX MNXR2968

10. Histidase (HISD), EC 4.3.1.3
   L-histidine -> Ammonium + Urocanate  (cytosol)
   Genes: g.1744.peg.3598
   MetaNetX MNXR83116

11. Urocanase (URCN), EC 4.2.1.49
   H2O + Urocanate -> 4-Imidazolone-5-propanoate  (cytosol)
   Genes: g.1744.peg.3761
   KEGG R02914; MetaNetX MNXR105150

12. Imidazolonepropionase (IZPN), EC 3.5.2.7
   4-Imidazolone-5-propanoate + H2O -> N-Formimidoyl-L-glutamate + H+  (cytosol)
   Genes: g.1744.peg.3035
   Rhea 23663; KEGG R02288; MetaNetX MNXR100896

13. formimidoylglutamase (FGLU), EC 3.5.3.8
   N-Formimidoyl-L-glutamate + H2O + H+ -> Formamide + L-glutamate  (cytosol)
   Genes: g.1744.peg.3362 or g.1744.peg.1005
   MetaNetX MNXR33152

14. Glutamate Formimidoyltransferase (GluForTx), EC 2.1.2.5, 4.3.1.4
   N-Formimidoyl-L-glutamate + H+ + 5,6,7,8-Tetrahydrofolate -> 5-Formiminotetrahydrofolate + L-glutamate  (cytosol)
   Rhea 15100; KEGG R02287; MetaNetX MNXR100281

15. Histidine Decarboxylase (HISDC), EC 4.1.1.22, 4.1.1.28
   H+ + L-histidine -> CO2 + Histamine  (cytosol)
   Genes: g.1744.peg.1627 or g.1744.peg.3361
   Rhea 20843; KEGG R01167; MetaNetX MNXR100581

16. L-histidinol:NAD+ oxidoreductase (HISTDOX)
   L-Histidinol + NAD+ <-> H+ + L-Histidinal + NADH  (cytosol)
   Genes: (g.1744.peg.3702 or g.1744.peg.3530 or g.1744.peg.3187) or (g.1744.peg.3187 or g.1744.peg.3530 or g.1744.peg.3702)
   MetaNetX MNXR58251

17. L-histidinal:NAD+ oxidoreductase (HISTLOX)
   H2O + L-Histidinal + NAD+ -> 2 H+ + L-histidine + NADH  (cytosol)
   Genes: (g.1744.peg.3530 or g.1744.peg.3187 or g.1744.peg.3702) or (g.1744.peg.3530 or g.1744.peg.3187 or g.1744.peg.3702)
   MetaNetX MNXR59227

18. Imidazole Acetaldeyde Dehydrogenase (IMACTD), EC 1.2.1.3
   H2O + imidazole-4-acetaldehyde + NAD+ -> 2 H+ + imidazol-4-ylacetate + NADH  (cytosol)
   Genes: g.1744.peg.1649 or g.1744.peg.1403 or g.1744.peg.706 or g.1744.peg.16 or g.1744.peg.1796
   Rhea 31062; KEGG R04065; MetaNetX MNXR95745

19. iad[c] amidohydrolase (INHINDH), EC 3.5.1.4
   H2O + Indole-3-acetamide -> indole-3-acetate + Ammonium  (cytosol)
   Genes: g.1744.peg.1282
   MetaNetX MNXR81679

Genes: 480119.5.1280_2.peg, 480119.5.715_1.peg, g.1744.peg.3362, g.1744.peg.1005, g.1744.peg.3598, g.1744.peg.1627, g.1744.peg.3361, 480119.5.716_15.peg, 480119.5.717_15.peg, 480119.5.718_15.peg, g.1744.peg.3702, g.1744.peg.3530, g.1744.peg.3187, 480119.5.719_9.peg, 480119.5.3542_7.peg, 480119.5.3541_8.peg, g.1744.peg.1649, g.1744.peg.1403, g.1744.peg.706, g.1744.peg.16, g.1744.peg.1796, g.1744.peg.1282, g.1744.peg.3035, 480119.5.422_5_4.peg, 480119.5.3546_6.peg, g.1744.peg.3761